iBsu1147_modify (tibbdc/ecBSU1): Glycolysis / Gluconeogenesis
Organism: Bacillus subtilis subsp. subtilis str. 168
22 reactions and 24 genes.
The model file names no subsystems; reactions are grouped by the subsystem or pathway that their identifiers have in BiGG, VMH, KEGG or MetaCyc, so a group may be only a fragment of its pathway.

reaction | equation | compartment | EC | gene rule | PMID
Enolase (EC 4.2.1.11) | 2-Phospho-D-glycerate <=> H2O + Phosphoenolpyruvate | cytosol | 4.2.1.11 | eno [BSU33900] | -
Pyruvate kinase (EC 2.7.1.40) | ADP + Phosphoenolpyruvate => ATP + Pyruvate | cytosol | 2.7.1.40 | pyk [BSU29180] | -
Phosphoenolpyruvate synthase (EC 2.7.9.2) | ATP + H2O + Pyruvate => AMP + H+ + Phosphoenolpyruvate + Orthophosphate | cytosol | 2.7.9.2 | yppS [BSU18830] | -
Glucose-1-phosphate adenylyltransferase (EC 2.7.7.27);Glycogen biosynthesis protein GlgD, glucose-1-phosphate adenylyltransferase family(BSU30960) | ATP + D-Glucose 1-phosphate => ADP-glucose + Pyrophosphate | cytosol | 2.7.7.27 | glgD [BSU30960] or glgC [BSU30970] | -
Glycogen synthase, ADP-glucose transglucosylase (EC 2.4.1.21) | ADP-glucose + glycogen(n-1) <=> ADP + Glycogen | cytosol | 2.4.1.21 | glgA [BSU30950] | -
Phosphoglucosamine mutase (EC 5.4.2.10) | D-Glucose 1-phosphate <=> D-Glucose 6-phosphate | cytosol | 5.4.2.10 | glmM [BSU01770] | -
Glucose-6-phosphate isomerase (EC 5.3.1.9) | D-Glucose 6-phosphate <=> beta-D-Glucose 6-phosphate | cytosol | 5.3.1.9 | pgi [BSU31350] | -
Glucose-6-phosphate isomerase (EC 5.3.1.9) | beta-D-Glucose 6-phosphate <=> D-Fructose 6-phosphate | cytosol | 5.3.1.9 | pgi [BSU31350] | -
Glucose-6-phosphate isomerase (EC 5.3.1.9) | D-Glucose 6-phosphate <=> D-Fructose 6-phosphate | cytosol | 5.3.1.9 | pgi [BSU31350] | -
6-phosphofructokinase (EC 2.7.1.11) | ATP + D-Fructose 6-phosphate => ADP + D-Fructose 1,6-bisphosphate | cytosol | 2.7.1.11 | pfkA [BSU29190] | -
Fructose-bisphosphate aldolase class II (EC 4.1.2.13) | D-Fructose 1,6-bisphosphate <=> Glycerone phosphate + (2R)-2-Hydroxy-3-(phosphonooxy)-propanal | cytosol | 4.1.2.13 | fbaA [BSU37120] | -
Triosephosphate isomerase (EC 5.3.1.1);Glyceraldehyde-3-phosphate ketol-isomerase (EC 5.3.1.1)(BSU39690) | (2R)-2-Hydroxy-3-(phosphonooxy)-propanal <=> Glycerone phosphate | cytosol | 5.3.1.1 | tpiA [BSU33920] or iolH [BSU39690] | -
NAD-dependent glyceraldehyde-3-phosphate dehydrogenase (EC 1.2.1.12) | (2R)-2-Hydroxy-3-(phosphonooxy)-propanal + NAD+ + Orthophosphate <=> 3-Phospho-D-glyceroyl phosphate + NADH | cytosol | 1.2.1.12 | gapA [BSU33940] | -
NADPH-dependent glyceraldehyde-3-phosphate dehydrogenase (EC 1.2.1.13) | 3-Phospho-D-glyceroyl phosphate + NADPH => (2R)-2-Hydroxy-3-(phosphonooxy)-propanal + NADP+ + Orthophosphate | cytosol | 1.2.1.13 | gapB [BSU29020] | -
Acylphosphate phosphohydrolase (EC 3.6.1.7), putative | 3-Phospho-D-glyceroyl phosphate + H2O => 3-Phospho-D-glycerate + 2 H+ + Orthophosphate | cytosol | 3.6.1.7 | acyP [BSU07640] | -
2,3-bisphosphoglycerate-independent phosphoglycerate mutase (EC 5.4.2.1);phosphoglycerate mutase(BSU10340) | 2-Phospho-D-glycerate <=> 3-Phospho-D-glycerate | cytosol | 5.4.2.1 | pgm [BSU33910] | -
Glucokinase (EC 2.7.1.2) | ATP + D-Glucose => ADP + D-Glucose 6-phosphate | cytosol | 2.7.1.2 | glcK [BSU24850] | -
6-phospho-beta-glucosidase (EC 3.2.1.86) | Arbutin 6-phosphate + H2O => beta-D-Glucose 6-phosphate + p-Benzenediol | cytosol | 3.2.1.86 | licH [BSU38560] or bglA [BSU40110] | -
6-phospho-beta-glucosidase (EC 3.2.1.86) | H2O + Salicin 6-phosphate => Salicyl alcohol + beta-D-Glucose 6-phosphate | cytosol | 3.2.1.86 | licH [BSU38560] or bglA [BSU40110] | -
Dihydrolipoamide dehydrogenase of pyruvate dehydrogenase complex (EC 1.8.1.4);Dihydrolipoamide dehydrogenase of branched-chain alpha-keto acid dehydrogenase (EC 1.8.1.4)(BSU24060) | Dihydrolipoamide + NAD+ <=> H+ + Lipoamide + NADH | cytosol | 1.2.4.4 | pdhD [BSU14610] or lpdV [BSU24060] or acoL [BSU08090] | -
Pyruvate dehydrogenase E1 component alpha subunit (EC 1.2.4.1);Pyruvate dehydrogenase E1 component beta subunit (EC 1.2.4.1)(BSU14590) | 2-(alpha-Hydroxyethyl)thiamine diphosphate + Lipoamide <=> S-Acetyldihydrolipoamide + Thiamin diphosphate | cytosol | 1.2.4.1 | pdhA [BSU14580] and pdhB [BSU14590] | -
6-phospho-beta-glucosidase (EC 3.2.1.86) | H2O + Salicin 6-phosphate => Salicyl alcohol + D-Glucose 6-phosphate | cytosol | 3.2.1.86 | bglA [BSU40110] | -

Genes: yppS, pyk, eno, glgD, glgC, glmM, tpiA, iolH, gapA, gapB, fbaA, acyP, pgm, glcK, pgi, pdhA, pdhB, pfkA, licH, bglA, pdhD, lpdV, acoL, glgA